242619.8 (emmamglass/PATHGENN): Galactose metabolism
Organism: Porphyromonas gingivalis W83
11 reactions and 9 genes.
The model file names no subsystems; reactions are grouped by the subsystem or pathway that their identifiers have in BiGG, VMH, KEGG or MetaCyc, so a group may be only a fragment of its pathway.
Identifiers like pgi:PG_0347 are KEGG genes, often of other species, which seem to stand in for this genome's matching genes.

1. 4-epimerase (rxn38829_c), EC 5.1.3.2
   UDP-glucose <-> UDP-galactose  (cytosol)
   Genes: pgi:PG_0347 or pgi:PG_1954 or dtr:RSDT_0942 or tcb:TCARB_0883

2. Lactose galactohydrolase (rxn35560_c), EC 3.2.1.108
   beta-Lactose + H2O <-> beta D-Galactose + ALPHA-D-GLUCOSE  (cytosol)
   Genes: pgn:PGN_1045 or alus:STSP2_02529 or pgi:PG_0665

3. Melibiose Galactohydrolase (rxn15139_c), EC 3.2.1.22
   Melibiose + H2O <-> alpha-D-Galactose + ALPHA-D-GLUCOSE  (cytosol)
   Genes: pgi:PG_0085

4. R06070 (rxn38342_c), EC 3.2.1.-, 3.2.1.22
   Melitose + H2O <-> Sucrose + alpha-D-Galactose  (cytosol)
   Genes: pgi:PG_0085

5. R03634 (rxn38341_c), EC 3.2.1.22
   Stachyose + H2O <-> Melitose + alpha-D-Galactose  (cytosol)
   Genes: pgi:PG_0085

6. Manninotriose Galactohydrolase (rxn34778_c), EC 3.2.1.22
   Manninotriose + H2O <-> Galactose + Melibiose  (cytosol)
   Genes: pgi:PG_0085

7. ATP:D-galactose 1-phosphotransferase (rxn34770_c), EC 2.7.1.6
   Galactose + ATP <-> D-Galactose 1-phosphate + ADP + H+  (cytosol)
   Genes: pgi:PG_1633

8. Galactosylglycerol Galactohydrolase (rxn34772_c), EC 3.2.1.22
   Galactosylglycerol + H2O <-> Glycerol + Galactose  (cytosol)
   Genes: pgi:PG_0085

9. Melibiitol Galactohydrolase (rxn34777_c), EC 3.2.1.22
   Melibiitol + H2O <-> Sorbitol + Galactose  (cytosol)
   Genes: pgi:PG_0085

10. Epimelibiose Galactohydrolase (rxn34769_c), EC 3.2.1.22
   Epimelibiose + H2O <-> D-Mannose + Galactose  (cytosol)
   Genes: pgi:PG_0085

11. 3-O-Alpha-D-Galactosyl-1D-Myo-Inositol Galactohydrolase (rxn34779_c), EC 3.2.1.22
   Galactinol + H2O <-> Galactose + L-Inositol  (cytosol)
   Genes: pgi:PG_0085